726.440 (emmamglass/Bacterial_Pathogens_GENRE_Database): Alanine, aspartate and glutamate metabolism
Organism: Haemophilus haemolyticus
13 reactions and 13 genes.
The model file names no subsystems; reactions are grouped by the subsystem or pathway that their identifiers have in BiGG, VMH, KEGG or MetaCyc, so a group may be only a fragment of its pathway.
Identifiers like hay:C3V42_07620 are KEGG genes, often of other species, which seem to stand in for this genome's matching genes.

1. ARGSS (rxn27717_c), EC 6.3.4.5
   L-Aspartate + ATP + Citrulline → L-Argininosuccinate + PPi + AMP + 2 H+  (cytosol)
   Genes: hay:C3V42_07620

2. 2-(Nomega-L-arginino)succinate arginine-lyase (fumarate-forming) (rxn27716_c), EC 4.3.2.1
   L-Argininosuccinate ⇌ L-Arginine + Fumarate  (cytosol)
   Genes: hip:CGSHiEE_08005

3. L-Aspartate ammonia-lyase (rxn00347_c), EC 3.5.1.38, 4.3.1.1
   L-Aspartate ⇌ NH3 + Fumarate  (cytosol)
   Genes: hhz:NCTC10839_00272

4. L-Aspartate:ammonia ligase (AMP-forming) (rxn00340_c), EC 6.3.1.1, 6.3.5.4
   ATP + NH3 + L-Aspartate → L-Asparagine + PPi + AMP + 2 H+  (cytosol)
   Genes: hhz:NCTC10839_00394

5. 2-Oxosuccinamate amidohydrolase (rxn24177_c), EC 3.5.1.-, 3.5.1.3
   2-Oxosuccinamate + H2O ⇌ NH3 + Oxaloacetate  (cytosol)
   Genes: hgn:E6W36_08880

6. 2-oxoglutarate-glutamate aminotransferase (rxn30355_c), EC 2.6.1.1
   2-Oxoglutarate + L-Aspartate ⇌ L-Glutamate + Oxaloacetate  (cytosol)
   Genes: hpr:PARA_16700

7. Glucosamine--Fructose-6-Phosphate Aminotransferase (Isomerizing) (rxn32371_c), EC 2.6.1.16
   L-Glutamine + D-fructose-6-phosphate ⇌ D-Glucosamine phosphate + L-Glutamate  (cytosol)
   Genes: hay:C3V42_02755 or wso:WSWS_01062

8. Glutamate Dehydrogenase 2 (rxn27887_c), EC 1.4.1.3, 1.4.1.4
   H2O + NADP + L-Glutamate ⇌ 2-Oxoglutarate + NADPH + NH3 + H+  (cytosol)
   Genes: hhz:NCTC10839_01769

9. ALT (rxn38029_c), EC 2.6.1.2
   2-Oxoglutarate + L-Alanine ⇌ Pyruvate + L-Glutamate  (cytosol)
   Genes: lhk:LHK_02491 or hip:CGSHiEE_01630

10. Glutamate-Ammonia Ligase (rxn19836_c), EC 6.3.1.2
   ATP + NH3 + L-Glutamate → ADP + Phosphate + L-Glutamine + H+  (cytosol)
   Genes: hiz:R2866_1517

11. GLUN (rxn30680_c), EC 3.5.1.2, 3.5.1.38, 6.3.5.4
   H2O + L-Glutamine → NH3 + L-Glutamate  (cytosol)
   Genes: haxi:HAALTHF_04080n

12. 1-Pyrroline-5-Carboxylate Dehydrogenase (rxn20649_c), EC 1.5.1.12
   2 H2O + NAD + 1-Pyrroline-5-carboxylate ⇌ NADH + L-Glutamate + H+  (cytosol)

13. 2-Oxoglutaramate amidohydrolase (rxn31885_c), EC 3.5.1.-, 3.5.1.111, 3.5.1.3
   2-Oxoglutaramate + H2O ⇌ NH3 + 2-Oxoglutarate  (cytosol)
   Genes: hgn:E6W36_08880

Genes: hay:C3V42_02755, wso:WSWS_01062, hhz:NCTC10839_01769, haxi:HAALTHF_04080n, hay:C3V42_07620, hiz:R2866_1517, hhz:NCTC10839_00394, hip:CGSHiEE_08005, lhk:LHK_02491, hip:CGSHiEE_01630, hgn:E6W36_08880, hhz:NCTC10839_00272, hpr:PARA_16700